A KEGG organism pathway
Organism: Delftia lacustris (Prokaryotes > Bacteria > Betaproteobacteria > Delftia) (part 2 of 3)
Derived from the reference map by orthology, which does not show that the pathway is active here.

Reaction sequence 16 (genes listed for only part of it)
4. (2S,4S)-4-Hydroxy-2,3,4,5-tetrahydrodipicolinate <=> 2,3,4,5-Tetrahydrodipicolinate. 2,3,4,5-Tetrahydrodipicolinate + NAD+ + H2O <=> (2S,4S)-4-Hydroxy-2,3,4,5-tetrahydrodipicolinate + NADH + H+ (R04198, EC 1.17.1.8). Catalysed by 4-hydroxy-tetrahydrodipicolinate reductase: dapB (I6G47_21485). Alternatively: 2,3,4,5-Tetrahydrodipicolinate + NADP+ + H2O <=> (2S,4S)-4-Hydroxy-2,3,4,5-tetrahydrodipicolinate + NADPH + H+ (R04199, EC 1.17.1.8). Catalysed by 4-hydroxy-tetrahydrodipicolinate reductase: dapB.
5. 2,3,4,5-Tetrahydrodipicolinate <=> LL-2,6-Diaminoheptanedioate. Reaction R07613. No gene is listed for this step.
6. LL-2,6-Diaminoheptanedioate <=> meso-2,6-Diaminoheptanedioate (R02735, EC 5.1.1.7). Catalysed by diaminopimelate epimerase: dapF (I6G47_17380).
7. meso-2,6-Diaminoheptanedioate <=> L-Lysine. meso-2,6-Diaminoheptanedioate <=> L-Lysine + CO2 (R00451, EC 4.1.1.20). Catalysed by diaminopimelate decarboxylase: lysA (I6G47_15190).

Reaction sequence 17 (genes listed for only part of it)
1. Chorismate <=> 4-Hydroxybenzoate. Reaction R01302. No gene is listed for this step.
2. 4-Hydroxybenzoate + all-trans-Polyprenyl diphosphate <=> 4-Hydroxy-3-polyprenylbenzoate. all-trans-Polyprenyl diphosphate + 4-Hydroxybenzoate <=> 4-Hydroxy-3-polyprenylbenzoate + Diphosphate (R05000, EC 2.5.1.39). Catalysed by 4-hydroxybenzoate polyprenyltransferase: ubiA (I6G47_19540).
3. 4-Hydroxy-3-polyprenylbenzoate <=> 2-Polyprenylphenol. Reaction R04985. No gene is listed for this step.
4. 2-Polyprenylphenol <=> 2-Polyprenyl-6-hydroxyphenol. Reaction R08768. No gene is listed for this step.
5. 2-Polyprenyl-6-hydroxyphenol <=> 2-Polyprenyl-6-methoxyphenol. 2-Polyprenyl-6-hydroxyphenol + S-Adenosyl-L-methionine <=> 2-Polyprenyl-6-methoxyphenol + S-Adenosyl-L-homocysteine (R08769, EC 2.1.1.222). Catalysed by 2-polyprenyl-6-hydroxyphenyl methylase / 3-demethylubiquinone-9 3-methyltransferase: ubiG (I6G47_00655).
6. 2-Polyprenyl-6-methoxyphenol <=> 2-Methoxy-6-all-trans-polyprenyl-1,4-benzoquinol. Reaction R12658. No gene is listed for this step.
7. 2-Methoxy-6-all-trans-polyprenyl-1,4-benzoquinol <=> 5-Methoxy-2-methyl-3-(all-trans-polyprenyl)benzene-1,4-diol. S-Adenosyl-L-methionine + 2-Methoxy-6-all-trans-polyprenyl-1,4-benzoquinol <=> S-Adenosyl-L-homocysteine + 5-Methoxy-2-methyl-3-(all-trans-polyprenyl)benzene-1,4-diol (R09737, EC 2.1.1.201). Catalysed by demethylmenaquinone methyltransferase / 2-methoxy-6-polyprenyl-1,4-benzoquinol methylase: ubiE (I6G47_28430).
8. 5-Methoxy-2-methyl-3-(all-trans-polyprenyl)benzene-1,4-diol <=> 3-Demethylubiquinol. 5-Methoxy-2-methyl-3-(all-trans-polyprenyl)benzene-1,4-diol + Reduced acceptor + Oxygen <=> 3-Demethylubiquinol + Acceptor + H2O (R12067, EC 1.14.99.60). Catalysed by 3-demethoxyubiquinol 3-hydroxylase: coq7 (I6G47_27200).
9. 3-Demethylubiquinol <=> Ubiquinol. S-Adenosyl-L-methionine + 3-Demethylubiquinol <=> S-Adenosyl-L-homocysteine + Ubiquinol (R12657, EC 2.1.1.64). Catalysed by 2-polyprenyl-6-hydroxyphenyl methylase / 3-demethylubiquinone-9 3-methyltransferase: ubiG.

Reaction sequence 18 (genes listed for only part of it)
1. Ammonia <=> L-Glutamine. ATP + L-Glutamate + Ammonia <=> ADP + Orthophosphate + L-Glutamine (R00253, EC 6.3.1.2). Catalysed by glutamine synthetase: glnA (I6G47_31025).
2. L-Glutamine <=> Carbamoyl phosphate. 2 ATP + L-Glutamine + HCO3- + H2O <=> 2 ADP + Orthophosphate + L-Glutamate + Carbamoyl phosphate (R00575, EC 6.3.5.5). Catalysed by carbamoyl-phosphate synthase large subunit: carB (I6G47_31420); carbamoyl-phosphate synthase small subunit: carA (I6G47_31415).
3. Carbamoyl phosphate <=> L-Citrulline. Carbamoyl phosphate + L-Ornithine <=> Orthophosphate + L-Citrulline (R01398, EC 2.1.3.3). Catalysed by ornithine carbamoyltransferase: argF (I6G47_13645).
4. L-Citrulline <=> N-(L-Arginino)succinate. ATP + L-Citrulline + L-Aspartate <=> AMP + Diphosphate + N-(L-Arginino)succinate (R01954, EC 6.3.4.5). Catalysed by argininosuccinate synthase: argG (I6G47_00265).
5. N-(L-Arginino)succinate <=> L-Arginine. N-(L-Arginino)succinate <=> Fumarate + L-Arginine (R01086, EC 4.3.2.1). Catalysed by argininosuccinate lyase: argH (I6G47_29330).
6. L-Arginine <=> CO2 + Ammonia. Reaction R13308. No gene is listed for this step.

Reaction sequence 19 (genes listed for only part of it)
1. Dimethylallyl diphosphate + Isopentenyl diphosphate <=> Geranyl diphosphate. Dimethylallyl diphosphate + Isopentenyl diphosphate <=> Diphosphate + Geranyl diphosphate (R01658, EC 2.5.1.1). Catalysed by farnesyl diphosphate synthase: I6G47_12995.
2. Geranyl diphosphate + Isopentenyl diphosphate <=> trans,trans-Farnesyl diphosphate. Geranyl diphosphate + Isopentenyl diphosphate <=> Diphosphate + trans,trans-Farnesyl diphosphate (R02003, EC 2.5.1.10). Catalysed by farnesyl diphosphate synthase: I6G47_12995.
3. trans,trans-Farnesyl diphosphate + Isopentenyl diphosphate <=> Geranylgeranyl diphosphate. Reaction R02061. No gene is listed for this step.

Further reactions
  Delta7-Avenasterol <=> 5-Dehydroavenasterol. Delta7-Avenasterol + 2 Ferrocytochrome b5 + Oxygen + 2 H+ <=> 5-Dehydroavenasterol + 2 Ferricytochrome b5 + 2 H2O (R07486, EC 1.14.19.20). Catalysed by Delta7-sterol 5-desaturase: I6G47_15825.
  Episterol <=> 5-Dehydroepisterol. Episterol + 2 Ferrocytochrome b5 + Oxygen + 2 H+ <=> 5-Dehydroepisterol + 2 Ferricytochrome b5 + 2 H2O (R07491, EC 1.14.19.20). Catalysed by Delta7-sterol 5-desaturase: I6G47_15825.
  7,9,12-Octaketide intermediate 1 <=> 7,9,12-Octaketide intermediate 2. 7,9,12-Octaketide intermediate 1 + NADPH + H+ <=> 7,9,12-Octaketide intermediate 2 + NADP+ (R09262, EC 1.1.1.-). Catalysed by ketoreductase: I6G47_07195.
  7,9,12-Octaketide intermediate 2 <=> 7,9,12-Octaketide intermediate 3. 7,9,12-Octaketide intermediate 2 <=> 7,9,12-Octaketide intermediate 3 + 2 H2O (R09265, EC 4.2.1.-). Catalysed by aromatase: I6G47_07190.
  18-Carbamoyl-3,5,7,9,11,13,15,17-octaoxooctadecanoyl-[acp] <=> C-9 Reduced nonaketamide. 18-Carbamoyl-3,5,7,9,11,13,15,17-octaoxooctadecanoyl-[acp] + NADPH + H+ <=> C-9 Reduced nonaketamide + NADP+ (R06642, EC 1.1.1.-). Catalysed by ketoreductase: I6G47_07195.
  7,9,12-Decaketide intermediate 1 <=> 7,9,12-Decaketide intermediate 2. 7,9,12-Decaketide intermediate 1 + NADPH + H+ <=> 7,9,12-Decaketide intermediate 2 + NADP+ (R09263, EC 1.1.1.-). Catalysed by ketoreductase: I6G47_07195.
  3-Oxo-OPC8-CoA <=> OPC6-CoA. OPC6-CoA + Acetyl-CoA <=> CoA + 3-Oxo-OPC8-CoA (R07891, EC 2.3.1.16). Catalysed by acetyl-CoA acyltransferase: I6G47_00065, I6G47_07055, I6G47_17580, I6G47_13260, I6G47_17840, I6G47_21190.
  3-Oxo-OPC6-CoA <=> OPC4-CoA. OPC4-CoA + Acetyl-CoA <=> CoA + 3-Oxo-OPC6-CoA (R07895, EC 2.3.1.16). Catalysed by acetyl-CoA acyltransferase: I6G47_00065, I6G47_07055, I6G47_17580, I6G47_13260, I6G47_17840, I6G47_21190.
  3-Oxo-OPC4-CoA <=> (+)-7-Isojasmonic acid CoA. (+)-7-Isojasmonic acid CoA + Acetyl-CoA <=> CoA + 3-Oxo-OPC4-CoA (R07899, EC 2.3.1.16). Catalysed by acetyl-CoA acyltransferase: I6G47_00065, I6G47_07055, I6G47_17580, I6G47_13260, I6G47_17840, I6G47_21190.
  Geranylgeranyl diphosphate <=> Prephytoene diphosphate. 2 Geranylgeranyl diphosphate <=> Diphosphate + Prephytoene diphosphate (R02065, EC 2.5.1.32). Catalysed by 15-cis-phytoene synthase: hpnD (I6G47_11340).
  Prephytoene diphosphate <=> 15-cis-Phytoene. Prephytoene diphosphate <=> Diphosphate + 15-cis-Phytoene (R04218, EC 2.5.1.32). Catalysed by 15-cis-phytoene synthase: hpnD.
  Acetyl-CoA <=> Acetoacetyl-CoA. 2 Acetyl-CoA <=> CoA + Acetoacetyl-CoA (R00238, EC 2.3.1.16, 2.3.1.9). Catalysed by acetyl-CoA C-acetyltransferase: I6G47_00065, I6G47_01435, I6G47_06075, I6G47_07055, I6G47_10175, I6G47_17580, I6G47_21835, I6G47_22680, I6G47_25660; acetyl-CoA acyltransferase: I6G47_00065, I6G47_07055, I6G47_17580, I6G47_13260, I6G47_17840, I6G47_21190.
  5-Methylphenazine-1-carboxylate <=> Pyocyanine. 5-Methylphenazine-1-carboxylate + NADH + Oxygen <=> Pyocyanine + NAD+ + CO2 + H2O (R11346, EC 1.14.13.218). Catalysed by 5-methylphenazine-1-carboxylate 1-monooxygenase: I6G47_02380, I6G47_05635.
  1,4-Dihydroxy-2-naphthoyl-CoA <=> 1,4-Dihydroxy-2-naphthoate. 1,4-Dihydroxy-2-naphthoyl-CoA + H2O <=> 1,4-Dihydroxy-2-naphthoate + CoA (R07262, EC 3.1.2.28). Catalysed by 1,4-dihydroxy-2-naphthoyl-CoA hydrolase: I6G47_22100.
  Demethylmenaquinol <=> Menaquinol. Demethylmenaquinol + S-Adenosyl-L-methionine <=> Menaquinol + S-Adenosyl-L-homocysteine (R09736, EC 2.1.1.163). Catalysed by demethylmenaquinone methyltransferase / 2-methoxy-6-polyprenyl-1,4-benzoquinol methylase: ubiE.
  D-Fructose 6-phosphate <=> D-Mannose 6-phosphate. D-Mannose 6-phosphate <=> D-Fructose 6-phosphate (R00772, EC 5.3.1.8). Catalysed by mannose-1-phosphate guanylyltransferase / mannose-6-phosphate isomerase: I6G47_27620.
  D-Mannose 6-phosphate <=> D-Mannose 1-phosphate (R01818, EC 5.4.2.8). Catalysed by phosphomannomutase: I6G47_04320.
  D-Mannose 1-phosphate <=> GDP-mannose. GTP + D-Mannose 1-phosphate <=> Diphosphate + GDP-mannose (R00885, EC 2.7.7.13). Catalysed by mannose-1-phosphate guanylyltransferase / mannose-6-phosphate isomerase: I6G47_27620.
  Uroporphyrinogen III <=> Precorrin 2. 2 S-Adenosyl-L-methionine + Uroporphyrinogen III <=> 2 S-Adenosyl-L-homocysteine + Precorrin 2 (R03194, EC 2.1.1.107). Catalysed by uroporphyrin-III C-methyltransferase: cobA (I6G47_12335); uroporphyrin-III C-methyltransferase: I6G47_13055.
  Anthranilate <=> Anthraniloyl-CoA. ATP + Anthranilate + CoA <=> AMP + Diphosphate + Anthraniloyl-CoA (R00982, EC 6.2.1.32). Catalysed by 2-aminobenzoate-CoA ligase: I6G47_02025.
  Anthraniloyl-CoA <=> 2-Methylquinolin-4-ol. Anthraniloyl-CoA + 2 Malonyl-CoA <=> 2-Methylquinolin-4-ol + 3 CO2 + 3 CoA (R12049, EC 2.3.1.-). Catalysed by acyl carrier protein: I6G47_07210, acpP (I6G47_29675).
  Indoleglycerol phosphate <=> Indole. Indoleglycerol phosphate <=> Indole + D-Glyceraldehyde 3-phosphate (R02340, EC 4.2.1.20). Catalysed by tryptophan synthase alpha chain: I6G47_29800; tryptophan synthase beta chain: trpB.
  L-Methionine <=> S-Adenosyl-L-methionine. Orthophosphate + Diphosphate + S-Adenosyl-L-methionine <=> ATP + L-Methionine + H2O (R00177, EC 2.5.1.6). Catalysed by S-adenosylmethionine synthetase: I6G47_27730.
  L-4-Hydroxyphenylglycine + L-Arginine + L-Serine <=> Nocardicin G. 5 ATP + 3 L-4-Hydroxyphenylglycine + L-Arginine + L-Serine + H2O <=> 5 AMP + 5 Diphosphate + Nocardicin G + L-4-Hydroxyphenylglycyl-L-arginine (R10880). Catalysed by MbtH protein: I6G47_00400.
  N6-Hydroxy-L-lysine <=> N6-Acetyl-N6-hydroxy-L-lysine. Acetyl-CoA + N6-Hydroxy-L-lysine <=> CoA + N6-Acetyl-N6-hydroxy-L-lysine (R03168, EC 2.3.1.102). Catalysed by acetyl CoA:N6-hydroxylysine acetyl transferase: I6G47_00460.
  Prephenate <=> L-Arogenate. Oxaloacetate + L-Arogenate <=> L-Aspartate + Prephenate (R01731, EC 2.6.1.57). Catalysed by aromatic-amino-acid transaminase: I6G47_04120, I6G47_13690.
  L-Arogenate <=> L-Phenylalanine. L-Arogenate <=> L-Phenylalanine + H2O + CO2 (R00691, EC 4.2.1.51). Catalysed by chorismate mutase / prephenate dehydratase: pheA.
  L-Glutamate + L-Cysteine => gamma-L-Glutamyl-L-cysteine. ATP + L-Glutamate + L-Cysteine <=> ADP + Orthophosphate + gamma-L-Glutamyl-L-cysteine (R00894, EC 6.3.2.2). Catalysed by glutamate---cysteine ligase: gshA (I6G47_11855), gshA (I6G47_21430).
  L-Histidine => Hercynine. L-Histidine + 3 S-Adenosyl-L-methionine + H+ <=> Hercynine + 3 S-Adenosyl-L-homocysteine (R01169, EC 2.1.1.44). Catalysed by L-histidine Nalpha-methyltransferase: egtD (I6G47_31940).
  trans,trans-Farnesyl diphosphate <=> di-trans,poly-cis-Undecaprenyl diphosphate. trans,trans-Farnesyl diphosphate + 8 Isopentenyl diphosphate <=> di-trans,poly-cis-Undecaprenyl diphosphate + 8 Diphosphate (R06447, EC 2.5.1.31). Catalysed by undecaprenyl diphosphate synthase: uppS (I6G47_31355).
  trans,trans-Farnesyl diphosphate <=> all-trans-Octaprenyl diphosphate. trans,trans-Farnesyl diphosphate + 5 Isopentenyl diphosphate <=> all-trans-Octaprenyl diphosphate + 5 Diphosphate (R09248, EC 2.5.1.90). Catalysed by octaprenyl-diphosphate synthase: I6G47_28300.
  S-Farnesyl protein <=> Protein C-terminal S-farnesyl-L-cysteine. S-Farnesyl protein + H2O <=> Protein C-terminal S-farnesyl-L-cysteine + Peptide (R09845, EC 3.4.24.84). Catalysed by STE24 endopeptidase: I6G47_29205.
  Acyl-carrier protein + Malonyl-CoA <=> Malonyl-[acyl-carrier protein]. Malonyl-CoA + Acyl-carrier protein <=> CoA + Malonyl-[acyl-carrier protein] (R01626, EC 2.3.1.39). Catalysed by [acyl-carrier-protein] S-malonyltransferase: fabD (I6G47_29665).
  7,9,12-Decaketide intermediate 4 <=> 7,9,12-Decaketide intermediate 5. 7,9,12-Decaketide intermediate 4 + NADPH + H+ <=> 7,9,12-Decaketide intermediate 5 + NADP+ (R09264, EC 1.1.1.-). Catalysed by ketoreductase: I6G47_07195.
  Acetyl-CoA <=> Malonyl-CoA. ATP + Acetyl-CoA + HCO3- <=> ADP + Orthophosphate + Malonyl-CoA (R00742, EC 6.4.1.2). Catalysed by acetyl-CoA carboxylase, biotin carboxylase subunit: accC (I6G47_17175), I6G47_19160; acetyl-CoA carboxylase carboxyl transferase subunit alpha: I6G47_11665; acetyl-CoA carboxylase carboxyl transferase subunit beta: I6G47_29795; acetyl-CoA carboxylase biotin carboxyl carrier protein: I6G47_17180; acetyl-CoA/propionyl-CoA/long-chain acyl-CoA carboxylase, biotin carboxylase, biotin carboxyl carrier protein: I6G47_26975.
  Acetaldehyde <=> Acetate. Acetaldehyde + NAD+ + H2O <=> Acetate + NADH + H+ (R00710, EC 1.2.1.3). Catalysed by aldehyde dehydrogenase (NAD+): I6G47_23950, I6G47_31670.
  Acetate <=> Acetyl-CoA. ATP + Acetate + CoA <=> AMP + Diphosphate + Acetyl-CoA (R00235, EC 6.2.1.1). Catalysed by acetyl-CoA synthetase: acs (I6G47_10465).
  Propanoyl-CoA + Acetyl-CoA <=> 2-Methylacetoacetyl-CoA. Propanoyl-CoA + Acetyl-CoA <=> CoA + 2-Methylacetoacetyl-CoA (R00927, EC 2.3.1.16). Catalysed by acetyl-CoA acyltransferase: I6G47_00065, I6G47_07055, I6G47_17580, I6G47_13260, I6G47_17840, I6G47_21190.
  Acetaldehyde <=> Acetate. Acetaldehyde + NADP+ + H2O <=> Acetate + NADPH + H+ (R00711, EC 1.2.1.-). Catalysed by aldehyde dehydrogenase: I6G47_27400.
  Malonyl-CoA <=> Dodecanoyl-[acyl-carrier protein]. Malonyl-CoA + Acetyl-CoA <=> Dodecanoyl-[acyl-carrier protein] (R11671). Catalysed by 3-oxoacyl-[acyl-carrier protein] reductase: I6G47_01835, I6G47_07640, I6G47_12795, I6G47_13385, I6G47_14090, I6G47_27940, I6G47_28935, fabG (I6G47_29670), I6G47_31660; enoyl-[acyl-carrier protein] reductase I: fabI (I6G47_08835), fabI (I6G47_20855); [acyl-carrier-protein] S-malonyltransferase: fabD.
  4-Hydroxybenzoyl-CoA <=> 4-Hydroxybenzoate. 4-Hydroxybenzoyl-CoA + H2O <=> 4-Hydroxybenzoate + CoA (R01301, EC 3.1.2.23). Catalysed by 4-hydroxybenzoyl-CoA thioesterase: I6G47_02030.
  L-Aspartate <=> Oxaloacetate. L-Aspartate + 2-Oxoglutarate <=> Oxaloacetate + L-Glutamate (R00355, EC 2.6.1.1). Catalysed by aspartate aminotransferase: I6G47_26760.
  Pyruvate <=> Phosphoenolpyruvate. ATP + Pyruvate + H2O <=> AMP + Phosphoenolpyruvate + Orthophosphate (R00199, EC 2.7.9.2). Catalysed by pyruvate, water dikinase: ppsA (I6G47_30715).
  Pyruvate <=> Phosphoenolpyruvate. ATP + Pyruvate <=> ADP + Phosphoenolpyruvate (R00200, EC 2.7.1.40). Catalysed by pyruvate kinase: pyk (I6G47_19995).
  Pyruvate <=> Acetyl-CoA. Pyruvate + CoA + NAD+ <=> Acetyl-CoA + CO2 + NADH + H+ (R00209, EC 1.2.1.104). Catalysed by pyruvate dehydrogenase E1 component: aceE (I6G47_04250), mdeB (I6G47_11720); dihydrolipoyl dehydrogenase: I6G47_04040, lpdA; pyruvate dehydrogenase E2 component (dihydrolipoyllysine-residue acetyltransferase): aceF (I6G47_04255).
  Oxaloacetate <=> Phosphoenolpyruvate. GTP + Oxaloacetate <=> GDP + Phosphoenolpyruvate + CO2 (R00431, EC 4.1.1.32). Catalysed by phosphoenolpyruvate carboxykinase (GTP): I6G47_22265.
  Oxaloacetate <=> Phosphoenolpyruvate. ITP + Oxaloacetate <=> IDP + Phosphoenolpyruvate + CO2 (R00726, EC 4.1.1.32). Catalysed by phosphoenolpyruvate carboxykinase (GTP): I6G47_22265.
  Feruloyl-CoA <=> 4-Hydroxy-3-methoxyphenyl-beta-hydroxypropanoyl-CoA. Feruloyl-CoA + H2O <=> 4-Hydroxy-3-methoxyphenyl-beta-hydroxypropanoyl-CoA (R05772, EC 4.1.2.61). Catalysed by feruloyl-CoA hydratase/lyase: I6G47_10435.
  4-Hydroxy-3-methoxyphenyl-beta-hydroxypropanoyl-CoA <=> 4-Hydroxy-3-methoxy-benzaldehyde. 4-Hydroxy-3-methoxyphenyl-beta-hydroxypropanoyl-CoA <=> 4-Hydroxy-3-methoxy-benzaldehyde + Acetyl-CoA (R05773, EC 4.1.2.61). Catalysed by feruloyl-CoA hydratase/lyase: I6G47_10435.
  (S)-4-Hydroxymandelate <=> 4-Hydroxyphenylglyoxylate. (S)-4-Hydroxymandelate + Oxygen <=> 4-Hydroxyphenylglyoxylate + Hydrogen peroxide (R06633, EC 1.1.3.46). Catalysed by 4-hydroxymandelate oxidase: I6G47_01340.
  L-Tyrosine <=> 3,4-Dihydroxy-L-phenylalanine. L-Tyrosine + Oxygen <=> 3,4-Dihydroxy-L-phenylalanine + H2O (R00731, EC 1.14.18.1). Catalysed by tyrosinase: I6G47_16590.
  L-Tyrosine <=> 3-(4-Hydroxyphenyl)pyruvate. L-Tyrosine + 2-Oxoglutarate <=> 3-(4-Hydroxyphenyl)pyruvate + L-Glutamate (R00734, EC 2.6.1.1, 2.6.1.57, 2.6.1.9). Catalysed by aspartate aminotransferase: I6G47_26760; histidinol-phosphate aminotransferase: I6G47_10210, I6G47_22475, I6G47_28155; aromatic-amino-acid transaminase: I6G47_04120, I6G47_13690.
  Tyramine <=> Dopamine. Tyramine + Oxygen + NADH + H+ <=> Dopamine + NAD+ + H2O (R02383, EC 1.14.18.1). Catalysed by tyrosinase: I6G47_16590.
  Dimethylallyl diphosphate <=> tRNA containing 6-isopentenyladenosine. Dimethylallyl diphosphate + tRNA adenine <=> Diphosphate + tRNA containing 6-isopentenyladenosine (R01122, EC 2.5.1.75). Catalysed by tRNA dimethylallyltransferase: miaA (I6G47_30270).
  Dimethylallyl diphosphate <=> 1-Hydroxy-2-methyl-2-butenyl 4-diphosphate. Dimethylallyl diphosphate + 2 Oxidized ferredoxin + H2O <=> 1-Hydroxy-2-methyl-2-butenyl 4-diphosphate + 2 Reduced ferredoxin + 2 H+ (R08210, EC 1.17.7.4). Catalysed by 4-hydroxy-3-methylbut-2-en-1-yl diphosphate reductase: ispH.
  Menaquinone <=> Menaquinol. Menaquinone + H+ + NADH <=> Menaquinol + NAD+ (R02964, EC 1.6.5.2). Catalysed by NAD(P)H dehydrogenase (quinone): I6G47_21650; NAD(P)H dehydrogenase (quinone): I6G47_03895.
  Phenazine-1-carboxylate <=> 1-Hydroxyphenazine. Phenazine-1-carboxylate + NADH + Oxygen + H+ <=> 1-Hydroxyphenazine + NAD+ + CO2 + H2O (R11578, EC 1.14.13.218). Catalysed by 5-methylphenazine-1-carboxylate 1-monooxygenase: I6G47_02380, I6G47_05635.
  Isochorismate <=> Salicylate. Isochorismate <=> Salicylate + Pyruvate (R06602, EC 4.2.99.21). Catalysed by isochorismate pyruvate lyase: I6G47_20900.
  Phylloquinol <=> Phylloquinone. Phylloquinone + NADH + H+ <=> Phylloquinol + NAD+ (R03816, EC 1.6.5.2). Catalysed by NAD(P)H dehydrogenase (quinone): I6G47_21650; NAD(P)H dehydrogenase (quinone): I6G47_03895.
  L-Valine <=> 3-Methyl-2-oxobutanoic acid. L-Valine + Pyruvate <=> 3-Methyl-2-oxobutanoic acid + L-Alanine (R01215, EC 2.6.1.66). Catalysed by alanine-synthesizing transaminase: I6G47_29920.
  2-Oxoglutarate <=> Succinyl-CoA. 2-Oxoglutarate + CoA + NAD+ <=> Succinyl-CoA + CO2 + NADH + H+ (R08549, EC 1.2.1.105). Catalysed by 2-oxoglutarate dehydrogenase E1 component: I6G47_06525; dihydrolipoyl dehydrogenase: I6G47_04040, lpdA; 2-oxoglutarate dehydrogenase E2 component (dihydrolipoamide succinyltransferase): odhB (I6G47_06520).
  L-Glutamate <=> 2-Oxoglutarate. 2 L-Glutamate + NADP+ <=> L-Glutamine + 2-Oxoglutarate + NADPH + H+ (R00114, EC 1.4.1.13). Catalysed by glutamate synthase (NADPH) large chain: I6G47_27970; glutamate synthase (NADPH) small chain: I6G47_27975.
  L-Glutamate <=> L-Glutamyl 5-phosphate. ATP + L-Glutamate <=> ADP + L-Glutamyl 5-phosphate (R00239, EC 2.7.2.11). Catalysed by glutamate 5-kinase: I6G47_28320.
  L-Glutamate <=> N-Acetyl-L-glutamate. Acetyl-CoA + L-Glutamate <=> CoA + N-Acetyl-L-glutamate (R00259, EC 2.3.1.1). Catalysed by glutamate N-acetyltransferase / amino-acid N-acetyltransferase: argJ (I6G47_28250); amino-acid N-acetyltransferase: argA (I6G47_01590); N-acetylglutamate synthase: I6G47_06585.
  N-Acetyl-L-glutamate <=> N-Acetyl-L-glutamate 5-phosphate. ATP + N-Acetyl-L-glutamate <=> ADP + N-Acetyl-L-glutamate 5-phosphate (R02649, EC 2.7.2.8). Catalysed by acetylglutamate kinase: argB (I6G47_17935).
  Uroporphyrinogen I <=> Coproporphyrinogen I. Uroporphyrinogen I <=> Coproporphyrinogen I + 4 CO2 (R04972, EC 4.1.1.37). Catalysed by uroporphyrinogen decarboxylase: I6G47_24855.
  Protoporphyrin <=> Magnesium protoporphyrin. ATP + Protoporphyrin + Magnesium cation + H2O <=> ADP + Orthophosphate + Magnesium protoporphyrin + 2 H+ (R03877, EC 6.6.1.1). Catalysed by magnesium chelatase subunit I: I6G47_26880.
  Heme <=> Heme O. Heme + H2O + trans,trans-Farnesyl diphosphate <=> Heme O + Diphosphate (R07411, EC 2.5.1.141). Catalysed by heme o synthase: I6G47_03790.
  Heme O <=> Heme A. Heme O + H2O + 2 Acceptor <=> Heme A + 2 Reduced acceptor (R07412, EC 1.17.99.9). Catalysed by heme a synthase: I6G47_03785.
  Heme <=> Biliverdin-IX-delta. Heme + 3 Reduced acceptor + 3 Oxygen <=> Biliverdin-IX-delta + CO + Fe2+ + 3 Acceptor + 3 H2O (R11816, EC 1.14.99.58). Catalysed by heme oxygenase (biliverdin-IX-beta and delta-forming): I6G47_01740.
  3-Phospho-D-glycerate <=> 3-Phospho-D-glyceroyl phosphate. ATP + 3-Phospho-D-glycerate <=> ADP + 3-Phospho-D-glyceroyl phosphate (R01512, EC 2.7.2.3). Catalysed by phosphoglycerate kinase: I6G47_20490.
  3-Phospho-D-glycerate <=> 3-Phosphonooxypyruvate. 3-Phospho-D-glycerate + NAD+ <=> 3-Phosphonooxypyruvate + NADH + H+ (R01513, EC 1.1.1.95). Catalysed by D-3-phosphoglycerate dehydrogenase / 2-oxoglutarate reductase: I6G47_02985, I6G47_06285, serA (I6G47_24055), I6G47_26640.
  L-Serine <=> Pyruvate. L-Serine <=> Pyruvate + Ammonia (R00220, EC 4.3.1.17, 4.3.1.19). Catalysed by threonine dehydratase: I6G47_22280, ilvA (I6G47_27190); L-serine/L-threonine ammonia-lyase: I6G47_06145.
  L-Serine <=> O-Phospho-L-serine. O-Phospho-L-serine + H2O <=> L-Serine + Orthophosphate (R00582, EC 3.1.3.3). Catalysed by phosphoserine phosphatase: serB (I6G47_09945).
  O-Phospho-L-serine <=> 3-Phosphonooxypyruvate. O-Phospho-L-serine + 2-Oxoglutarate <=> 3-Phosphonooxypyruvate + L-Glutamate (R04173, EC 2.6.1.52). Catalysed by phosphoserine aminotransferase: serC (I6G47_00640).
  L-Cystathionine <=> L-Homocysteine. L-Cystathionine + H2O <=> L-Homocysteine + Ammonia + Pyruvate (R01286, EC 4.4.1.13). Catalysed by cysteine-S-conjugate beta-lyase: I6G47_03950, metC (I6G47_23100), metC (I6G47_26735).
  L-Homocysteine <=> L-Methionine. 5-Methyltetrahydrofolate + L-Homocysteine <=> Tetrahydrofolate + L-Methionine (R00946, EC 2.1.1.13). Catalysed by 5-methyltetrahydrofolate--homocysteine methyltransferase: I6G47_22550, metH (I6G47_22870).
  2-(2'-Methylthio)ethylmalic acid <=> 3-(2'-Methylthio)ethylmalic acid (R08620, EC 4.2.1.170). Catalysed by 3-isopropylmalate/(R)-2-methylmalate dehydratase large subunit: leuC.
  2-Oxo-5-methylthiopentanoic acid <=> Homomethionine. 2-Oxo-5-methylthiopentanoic acid + L-Amino acid <=> Homomethionine + 2-Oxo acid (R08622, EC 2.6.1.-). Catalysed by branched-chain amino acid aminotransferase: I6G47_23860.
  L-Homocysteine <=> L-Methionine. 5-Methyltetrahydropteroyltri-L-glutamate + L-Homocysteine <=> Tetrahydropteroyltri-L-glutamate + L-Methionine (R04405, EC 2.1.1.14). Catalysed by 5-methyltetrahydropteroyltriglutamate--homocysteine methyltransferase: I6G47_02745.
  D-Glycerate <=> 2-Phospho-D-glycerate. D-Glycerate + ATP <=> 2-Phospho-D-glycerate + ADP (R08572, EC 2.7.1.165). Catalysed by glycerate 2-kinase: I6G47_13955.
  2-Phospho-D-glycerate <=> Phosphoenolpyruvate. 2-Phospho-D-glycerate <=> Phosphoenolpyruvate + H2O (R00658, EC 4.2.1.11). Catalysed by enolase 1/2/3: eno (I6G47_06880), eno (I6G47_30490).
  2-Phospho-D-glycerate <=> 3-Phospho-D-glycerate (R01518, EC 5.4.2.11). Catalysed by 2,3-bisphosphoglycerate-dependent phosphoglycerate mutase: gpmA (I6G47_15215); 2,3-bisphosphoglycerate-dependent phosphoglycerate mutase: I6G47_18350.
  Ammonia <=> L-Glutamine. L-Glutamine + H2O <=> L-Glutamate + Ammonia (R00256, EC 3.5.1.38, 6.3.5.5). Catalysed by carbamoyl-phosphate synthase large subunit: carB; carbamoyl-phosphate synthase small subunit: carA; glutamin-(asparagin-)ase: I6G47_24845.
  L-Proline <=> (S)-1-Pyrroline-5-carboxylate. L-Proline + NAD+ <=> (S)-1-Pyrroline-5-carboxylate + NADH + H+ (R01248, EC 1.5.1.2). Catalysed by pyrroline-5-carboxylate reductase: I6G47_19535.
  L-Proline <=> (S)-1-Pyrroline-5-carboxylate. L-Proline + NADP+ <=> (S)-1-Pyrroline-5-carboxylate + NADPH + H+ (R01251, EC 1.5.1.2). Catalysed by pyrroline-5-carboxylate reductase: I6G47_19535.
  L-Proline <=> (S)-1-Pyrroline-5-carboxylate. L-Proline + Quinone <=> (S)-1-Pyrroline-5-carboxylate + Hydroquinone (R01253, EC 1.5.5.2). Catalysed by RHH-type transcriptional regulator, proline utilization regulon repressor / proline dehydrogenase / delta 1-pyrroline-5-carboxylate dehydrogenase: putA (I6G47_25890).
  ATP + Glycerol <=> ADP + sn-Glycerol 3-phosphate (R00847, EC 2.7.1.30). Catalysed by glycerol kinase: I6G47_18960, glpK (I6G47_19505).
  Links D-Glyceraldehyde and D-Glycerate. D-Glyceraldehyde + NAD+ + H2O <=> D-Glycerate + NADH + H+ (R01752, EC 1.2.1.3). Catalysed by aldehyde dehydrogenase (NAD+): I6G47_23950, I6G47_31670.
  CDP-diacylglycerol <=> Phosphatidylserine. CDP-diacylglycerol + L-Serine <=> CMP + Phosphatidylserine (R01800, EC 2.7.8.8). Catalysed by CDP-diacylglycerol---serine O-phosphatidyltransferase: pssA (I6G47_31760).
  Phosphatidylserine <=> Phosphatidylethanolamine. Phosphatidylserine <=> Phosphatidylethanolamine + CO2 (R02055, EC 4.1.1.65). Catalysed by phosphatidylserine decarboxylase: psd (I6G47_01145).

The pathway described above: Biosynthesis of secondary metabolites - Delftia lacustris
KEGG pathway dla01110
